Purine metabolism in Anaerobutyricum hallii DSM 3353
Subsystem of Eubacterium_hallii_DSM_3353_SEED_model (Waschina/gapseqEval), a genome-scale metabolic model of Anaerobutyricum hallii DSM 3353. It holds 32 reactions and 32 genes.
The model file names no subsystems; reactions are grouped by the subsystem or pathway that their identifiers have in BiGG, VMH, KEGG or MetaCyc, so a group may be only a fragment of its pathway.

reaction | equation | compartment | EC | gene rule | PMID
IMP diphosphate phospho D ribosyltransferase | PRPP + HYXN => PPi + H+ + IMP | cytosol_0 | 2.4.2.8 | fig|411469.11.peg.1204 | -
IMP:L-aspartate ligase (GDP-forming) | GTP + L-Aspartate + IMP => Phosphate + GDP + 2 H+ + Adenylosuccinate | cytosol_0 | 6.3.4.4 | fig|411469.11.peg.1771 | -
N6 1 2 dicarboxyethylAMP AMP lyase fumarate forming | Adenylosuccinate <=> AMP + Fumarate | cytosol_0 | 4.3.2.2 | fig|411469.11.peg.1769 or fig|411469.11.peg.1769 | -
1 5 Phosphoribosyl 5 amino 4 N succinocarboxamide imidazole AMP lyase | SAICAR <=> H+ + Fumarate + AICAR | cytosol_0 | 4.3.2.2 | fig|411469.11.peg.1769 or fig|411469.11.peg.1769 | -
10 Formyltetrahydrofolate 5 phosphoribosyl 5 amino 4 imidazolecarboxamide formyltransferase | 10-Formyltetrahydrofolate + AICAR <=> Tetrahydrofolate + FAICAR | cytosol_0 | 2.1.2.3 | fig|411469.11.peg.1839 and fig|411469.11.peg.1838 | -
10 Formyltetrahydrofolate 5 phosphoribosylglycinamide formyltransferase | 10-Formyltetrahydrofolate + GAR <=> H+ + Tetrahydrofolate + N-Formyl-GAR | cytosol_0 | 2.1.2.2 | fig|411469.11.peg.1347 or fig|411469.11.peg.1347 | -
5 Phosphoribosylformylglycinamide L glutamine amido ligase ADP forming | H2O + ATP + L-Glutamine + N-Formyl-GAR => ADP + Phosphate + L-Glutamate + H+ + 5'-Phosphoribosylformylglycinamidine | cytosol_0 | 6.3.5.3 | fig|411469.11.peg.565 and unknown gene and fig|411469.11.peg.565 | -
2 Formamido N1 5 phosphoribosylacetamidine cyclo ligase ADP forming | ATP + 5'-Phosphoribosylformylglycinamidine <=> ADP + Phosphate + H+ + AIR | cytosol_0 | 6.3.3.1 | fig|411469.11.peg.1346 or fig|411469.11.peg.1346 | -
IMP 1,2-hydrolase (decyclizing) | H2O + IMP <=> FAICAR | cytosol_0 | 2.1.2.3, 3.5.4.10 | fig|411469.11.peg.1839 and fig|411469.11.peg.1838 | -
IMP:NAD+ oxidoreductase | H2O + NAD + IMP <=> NADH + H+ + XMP | cytosol_0 | 1.1.1.205 | fig|411469.11.peg.270 | -
Xanthosine-5'-phosphate:L-glutamine amido-ligase (AMP-forming) | XMP + L-Glutamine + H2O + ATP => 3 H+ + GMP + AMP + PPi + L-Glutamate | cytosol_0 | 6.3.5.2 | unknown gene | -
ATP GMP phosphotransferase | ATP + H+ + GMP <=> ADP + GDP | cytosol_0 | 2.7.4.8 | fig|411469.11.peg.907 or fig|411469.11.peg.907 | -
hypoxanthine NAD plus oxidoreductase | H2O + NAD + HYXN <=> NADH + H+ + XAN | cytosol_0 | 1.17.1.4 | fig|411469.11.peg.1275 or fig|411469.11.peg.1275 | -
xanthine:NAD+ oxidoreductase | H2O + NAD + XAN => NADH + H+ + Urate | cytosol_0 | 1.1.1.204, 1.17.1.4 | fig|411469.11.peg.1275 and unknown gene and fig|411469.11.peg.1275 | -
XMP:pyrophosphate phosphoribosyltransferase | PRPP + XAN => PPi + H+ + XMP | cytosol_0 | 2.4.2.22, 2.4.2.8 | fig|411469.11.peg.1204 or fig|411469.11.peg.403 | -
guanosine 3 5 bisdiphosphate 3 diphosphohydrolase | H2O + Guanosine 3',5'-bis(diphosphate) => PPi + GDP | cytosol_0 | 3.1.7.2 | fig|411469.11.peg.2904 | -
ATP:AMP phosphotransferase | ATP + AMP + H+ <=> 2 ADP | cytosol_0 | 2.7.4.3 | fig|411469.11.peg.2630 | -
2 Deoxyguanosine 5 triphosphate oxydized thioredoxin 2 oxidoreductase | GTP + trdrd => H2O + dGTP + trdox | cytosol_0 | 1.17.4.2 | fig|411469.11.peg.2684 | -
AMP diphosphate phospho D ribosyltransferase | PRPP + Adenine => PPi + AMP + H+ | cytosol_0 | 2.4.2.7, 2.4.2.8 | fig|411469.11.peg.1602 | -
5 phosphoribosylamine diphosphate phospho alpha D ribosyltransferase glutamate amidating | H2O + L-Glutamine + PRPP => PPi + L-Glutamate + H+ + 5-Phosphoribosylamine | cytosol_0 | 2.4.2.14 | fig|411469.11.peg.1768 or fig|411469.11.peg.1449 | -
5-Phospho-D-ribosylamine:glycine ligase (ADP-forming) | ATP + Glycine + 5-Phosphoribosylamine => ADP + Phosphate + H+ + GAR | cytosol_0 | 6.3.4.13 | fig|411469.11.peg.1348 | -
ATP:(d)GMP phosphotransferase | ATP + H+ + dGMP <=> ADP + dGDP | cytosol_0 | 2.7.4.12, 2.7.4.8 | fig|411469.11.peg.907 or fig|411469.11.peg.907 | -
GMP diphosphate 5 phospho alpha D ribosyltransferase | PRPP + Guanine => PPi + H+ + GMP | cytosol_0 | 2.4.2.22, 2.4.2.7, 2.4.2.8 | fig|411469.11.peg.1204 | -
1 5 Phosphoribosyl 5 amino 4 carboxyimidazole L aspartate ligase ADP forming | ATP + L-Aspartate + 5'-Phosphoribosyl-4-carboxy-5-aminoimidazole => ADP + Phosphate + H+ + SAICAR | cytosol_0 | 6.3.2.6 | fig|411469.11.peg.2232 or fig|411469.11.peg.1346 | -
ATP:sulfate adenylyltransferase | ATP + Sulfate <=> PPi + APS | cytosol_0 | 2.7.7.4 | (fig|411469.11.peg.91 or fig|411469.11.peg.2470) or (fig|411469.11.peg.90 or fig|411469.11.peg.2471) | -
ATP GTP 3 diphosphotransferase | ATP + GTP <=> AMP + 2 H+ + Guanosine 5'-triphosphate,3'-diphosphate | cytosol_0 | 2.7.6.5 | fig|411469.11.peg.2904 or (fig|411469.11.peg.2181 or fig|411469.11.peg.897 or fig|411469.11.peg.1922 or fig|411469.11.peg.1633) | -
ATP dAMP phosphotransferase | ATP + H+ + dAMP <=> ADP + dADP | cytosol_0 | 2.7.4.11, 2.7.4.3 | fig|411469.11.peg.2630 | -
ATP:adenosine 5'-phosphotransferase | ATP + Adenosine <=> ADP + AMP + H+ | cytosol_0 | 2.7.1.20, 2.7.1.74 | fig|411469.11.peg.1878 | -
ATP:carbamate phosphotransferase | ATP + CO2 + NH3 <=> ADP + 2 H+ + Carbamoylphosphate | cytosol_0 | 2.7.2.2 | fig|411469.11.peg.1110 or fig|411469.11.peg.1613 | -
5-Hydroxyisourate amidohydrolase | H2O + 5-Hydroxyisourate => H+ + 5-Hydroxy-2-oxo-4-ureido-2,5-dihydro-1H-imidazole-5-carboxylate | cytosol_0 | 3.5.2.17 | fig|411469.11.peg.1343 | -
rxn04457 | 5-Hydroxy-2-oxo-4-ureido-2,5-dihydro-1H-imidazole-5-carboxylate => CO2 + (R)-Allantoin | cytosol_0 | - | unknown gene | -
2 Deoxyadenosine 5 triphosphate oxydized thioredoxin 2 oxidoreductase | ATP + trdrd => H2O + dATP + trdox | cytosol_0 | 1.17.4.2 | fig|411469.11.peg.2684 | -